iCN718 strain model 470.1405: Starch and sucrose metabolism
Organism: Acinetobacter baumannii strain 470.1405
3 reactions and 2 genes.

reaction | equation | compartment | EC | gene rule | PMID
Trehalose-6-phosphate hydrolase | H2O + Alpha,alpha'-Trehalose 6-phosphate -> D-Glucose 6-phosphate + D-Glucose | cytosol | 3.2.1.122, 3.2.1.93 | - | -
Alpha,alpha-trehalose-phosphate synthase (UDP-forming) | D-Glucose 6-phosphate + UDPglucose <-> H+ + Alpha,alpha'-Trehalose 6-phosphate + UDP C9H11N2O12P2 | cytosol | 2.4.1.15 | ABAYE3007 | -
Trehalose-phosphatase | H2O + Alpha,alpha'-Trehalose 6-phosphate -> Phosphate + Trehalose | cytosol | 3.1.3.12 | ABAYE3006 | -

Genes: ABAYE3007, ABAYE3006